One subsystem of m1GEM (ssbio/Alveolar-Macrophage), a genome-scale metabolic model of Homo sapiens: 4 reactions and 5 genes.

reaction | equation | compartment | EC | gene rule | PMID
protein-omega-N-(ADP-D-ribosyl)-L-arginine ADP-ribosylhydrolase | [protein]-omega-N-(ADP-D-ribosyl)-L-arginine + H2O -> [protein]-L-arginine + ADP-ribose | cytosol | 3.2.2.19 | ADPRH | -
Protein arginine iminohydrolase | [protein]-L-arginine + H2O -> [protein]-L-citrulline + NH4+ | cytosol | 3.5.3.15 | PADI2 or PADI3 or PADI1 or PADI4 | -
Nomega-(ADP-D-ribosyl)-L-arginine ADP-ribosylhydrolase | H2O + N(omega)-(ADP-D-ribosyl)-L-arginine -> ADP-ribose + arginine | cytosol | 3.2.2.19 | ADPRH | -
MAR07621 | [protein] + arginine -> [protein]-L-arginine + H2O | cytosol | - | - | -

Genes: PADI2, PADI3, PADI1, PADI4, ADPRH

Subsystem: Protein modification